One subsystem of ecModel_batch (SysBioChalmers/EnzymeConstrained_humanModels), a genome-scale metabolic model of Homo sapiens: 916 reactions and 56 genes (part 5 of 6).

636. Fatty Acid Beta Oxidation (C16:3->C16:4), Peroxisomal (No1)
   O2 [peroxisome] + 4,7,10-Hexadecatrienoyl Coenzyme A [peroxisome] + 12.8601 prot_Q15067 [extracellular] => H2O2 [peroxisome] + 2,4,7,10-Hexadecatetraenoyl Coenzyme A [peroxisome]
   Genes: ACOX1

637. Fatty Acid Beta Oxidation (C16:4->C16:3), Peroxisomal (No1)
   H+ [peroxisome] + NADPH [peroxisome] + 2,4,7,10-Hexadecatetraenoyl Coenzyme A [peroxisome] + 2.924e-05 prot_Q9NUI1 [extracellular] => NADP+ [peroxisome] + 3,7,10-Hexadecatrienoyl Coenzyme A [peroxisome]
   Genes: DECR2

638. Isomerization (C16:3), Peroxisomal (No1)
   3,7,10-Hexadecatrienoyl Coenzyme A [peroxisome] + 1.0175e-05 prot_O75521 [extracellular] => 2,7,10-Hexadecatrienoyl Coenzyme A [peroxisome]
   Genes: ECI2

639. Fatty Acid Beta Oxidation (C16:3->C14:2), Peroxisomal (No1)
   CoA [peroxisome] + H2O [peroxisome] + NAD+ [peroxisome] + 2,7,10-Hexadecatrienoyl Coenzyme A [peroxisome] + 1.5288e-07 prot_Q08426 [extracellular] + 1.5288e-07 prot_P09110 [extracellular] + 1.5288e-07 prot_P51659 [extracellular] => acetyl-CoA [peroxisome] + H+ [peroxisome] + NADH [peroxisome] + 5,8-Tetradecadienoyl Coenzyme A [peroxisome]
   Genes: ACAA1 and EHHADH and HSD17B4

640. Fatty Acid Beta Oxidation (C14:2->C12:2), Peroxisomal (No1)
   CoA [peroxisome] + H2O [peroxisome] + NAD+ [peroxisome] + O2 [peroxisome] + 5,8-Tetradecadienoyl Coenzyme A [peroxisome] + 1.5288e-07 prot_Q08426 [extracellular] + 1.5288e-07 prot_Q15067 [extracellular] + 1.5288e-07 prot_P09110 [extracellular] + 1.5288e-07 prot_P51659 [extracellular] => acetyl-CoA [peroxisome] + H+ [peroxisome] + H2O2 [peroxisome] + NADH [peroxisome] + 3,6-Dodecadienoyl Coenzyme A [peroxisome]
   Genes: ACAA1 and EHHADH and HSD17B4 and ACOX1

641. Isomerization (C12:2), Peroxisomal (No1)
   3,6-Dodecadienoyl Coenzyme A [peroxisome] + 1.0175e-05 prot_O75521 [extracellular] => 2,6-Dodecadienoyl Coenzyme A [peroxisome]
   Genes: ECI2

642. Beta Oxidation of Long Chain Fatty Acid (No1)
   (6Z,9Z,12Z,15Z,18Z,21Z)-tetracosahexaenoyl-CoA [peroxisome] + CoA [peroxisome] + H2O [peroxisome] + NAD+ [peroxisome] + O2 [peroxisome] + 1.4172e-06 prot_Q15067 [extracellular] + 1.4172e-06 prot_P09110 [extracellular] + 1.4172e-06 prot_P51659 [extracellular] => (4Z,7Z,10Z,13Z,16Z,19Z)-docosahexaenoyl-CoA [peroxisome] + acetyl-CoA [peroxisome] + H+ [peroxisome] + H2O2 [peroxisome] + NADH [peroxisome]
   Genes: ACAA1 and HSD17B4 and ACOX1

643. Beta Oxidation of Long Chain Fatty Acid (No1)
   (4Z,7Z,10Z,13Z,16Z,19Z)-docosahexaenoyl-CoA [peroxisome] + CoA [peroxisome] + H2O [peroxisome] + NAD+ [peroxisome] + 1.4172e-06 prot_Q15067 [extracellular] + 1.4172e-06 prot_P09110 [extracellular] + 1.4172e-06 prot_P51659 [extracellular] => acetyl-CoA [peroxisome] + H+ [peroxisome] + NADH [peroxisome] + (5Z,8Z,11Z,14Z,17Z)-eicosapentaenoyl-CoA [peroxisome]
   Genes: ACAA1 and HSD17B4 and ACOX1

644. Beta Oxidation of Long Chain Fatty Acid (No1)
   CoA [peroxisome] + H2O [peroxisome] + hexacosanoyl-CoA [peroxisome] + NAD+ [peroxisome] + O2 [peroxisome] + 1.4172e-06 prot_Q15067 [extracellular] + 1.4172e-06 prot_P09110 [extracellular] + 1.4172e-06 prot_P51659 [extracellular] => acetyl-CoA [peroxisome] + H+ [peroxisome] + H2O2 [peroxisome] + NADH [peroxisome] + tetracosanoyl-CoA [peroxisome]
   Genes: ACAA1 and HSD17B4 and ACOX1

645. Beta Oxidation of Long Chain Fatty Acid (No1)
   2 CoA [peroxisome] + 2 H2O [peroxisome] + 2 NAD+ [peroxisome] + 2 O2 [peroxisome] + tetracosanoyl-CoA [peroxisome] + 1.4172e-06 prot_Q15067 [extracellular] + 1.4172e-06 prot_P09110 [extracellular] + 1.4172e-06 prot_P51659 [extracellular] => 2 acetyl-CoA [peroxisome] + eicosanoyl-CoA [peroxisome] + 2 H+ [peroxisome] + 2 H2O2 [peroxisome] + 2 NADH [peroxisome]
   Genes: ACAA1 and HSD17B4 and ACOX1

646. Beta Oxidation of Long Chain Fatty Acid (No1)
   CoA [peroxisome] + eicosanoyl-CoA [peroxisome] + H2O [peroxisome] + NAD+ [peroxisome] + O2 [peroxisome] + 1.4172e-06 prot_Q15067 [extracellular] + 1.4172e-06 prot_P09110 [extracellular] + 1.4172e-06 prot_P51659 [extracellular] => acetyl-CoA [peroxisome] + H+ [peroxisome] + H2O2 [peroxisome] + NADH [peroxisome] + stearoyl-CoA [peroxisome]
   Genes: ACAA1 and HSD17B4 and ACOX1

647. Beta Oxidation of Long Chain Fatty Acid (No1)
   CoA [peroxisome] + H2O [peroxisome] + NAD+ [peroxisome] + O2 [peroxisome] + stearoyl-CoA [peroxisome] + 1.4172e-06 prot_Q15067 [extracellular] + 1.4172e-06 prot_P09110 [extracellular] + 1.4172e-06 prot_P51659 [extracellular] => acetyl-CoA [peroxisome] + H+ [peroxisome] + H2O2 [peroxisome] + NADH [peroxisome] + palmitoyl-CoA [peroxisome]
   Genes: ACAA1 and HSD17B4 and ACOX1

648. Lecithin-Cholesterol Acyltransferase (No1)
   cholesterol + PC-LD pool + 3.3102e-06 prot_P04180 => cholesterol-ester pool + 2-lysolecithin pool  (extracellular)
   Genes: LCAT

649. Peroxisomal Acyl Coenzyme A Thioesterase (No1)
   H2O [peroxisome] + Pristanoyl Coenzyme A [peroxisome] + 8.4175e-07 prot_P49753 [extracellular] => CoA [peroxisome] + H+ [peroxisome] + pristanic acid [peroxisome]
   Genes: ACOT2

650. Long-Chain-Fatty-Acid- Coenzyme A Ligase (arm)
   ATP + CoA + pristanic acid => pmet_RE3074X  (peroxisome)
   Genes: ACSL4 or ACSL3 or ACSL1

651. Long-Chain-Fatty-Acid- Coenzyme A Ligase (No1)
   0.0095785 prot_O60488 [extracellular] + pmet_RE3074X [peroxisome] => (2S)-pristanoyl-CoA [peroxisome] + AMP [peroxisome] + PPi [peroxisome]
   Genes: ACSL4

652. Long-Chain-Fatty-Acid- Coenzyme A Ligase (reversible) (arm)
   (2S)-pristanoyl-CoA + AMP + PPi => pmet_RE3074X_REV  (peroxisome)
   Genes: ACSL4 or ACSL3 or ACSL1

653. Long-Chain-Fatty-Acid- Coenzyme A Ligase (reversible) (No1)
   0.00023148 prot_O60488 [extracellular] + pmet_RE3074X_REV [peroxisome] => ATP [peroxisome] + CoA [peroxisome] + pristanic acid [peroxisome]
   Genes: ACSL4

654. Long-Chain-Fatty-Acid- Coenzyme A Ligase (reversible) (No2)
   0.00023148 prot_O95573 [extracellular] + pmet_RE3074X_REV [peroxisome] => ATP [peroxisome] + CoA [peroxisome] + pristanic acid [peroxisome]
   Genes: ACSL3

655. Long-Chain-Fatty-Acid- Coenzyme A Ligase (reversible) (No3)
   0.00023148 prot_P33121 [extracellular] + pmet_RE3074X_REV [peroxisome] => ATP [peroxisome] + CoA [peroxisome] + pristanic acid [peroxisome]
   Genes: ACSL1

656. Long-Chain-Fatty-Acid- Coenzyme A Ligase (No2)
   0.0095785 prot_O95573 [extracellular] + pmet_RE3074X [peroxisome] => (2S)-pristanoyl-CoA [peroxisome] + AMP [peroxisome] + PPi [peroxisome]
   Genes: ACSL3

657. Long-Chain-Fatty-Acid- Coenzyme A Ligase (No3)
   0.0095785 prot_P33121 [extracellular] + pmet_RE3074X [peroxisome] => (2S)-pristanoyl-CoA [peroxisome] + AMP [peroxisome] + PPi [peroxisome]
   Genes: ACSL1

658. Peroxisomal Acyl Coenzyme A Thioesterase (No1)
   H2O [peroxisome] + phytanoyl-CoA [peroxisome] + 8.4175e-07 prot_P49753 [extracellular] => CoA [peroxisome] + H+ [peroxisome] + Phytanate [peroxisome]
   Genes: ACOT2

659. Long-Chain-Fatty-Acid---Coa Ligase (arm)
   ATP + CoA + palmitolate => pmet_r1251  (endoplasmic reticulum)
   Genes: ACSL4 or ACSL3 or ACSL1

660. Long-Chain-Fatty-Acid---Coa Ligase (No1)
   0.0095785 prot_O60488 [extracellular] + pmet_r1251 [endoplasmic reticulum] => AMP [endoplasmic reticulum] + PPi [endoplasmic reticulum] + (2E)-hexadecenoyl-CoA [endoplasmic reticulum]
   Genes: ACSL4

661. Long-Chain-Fatty-Acid---Coa Ligase (No2)
   0.0095785 prot_O95573 [extracellular] + pmet_r1251 [endoplasmic reticulum] => AMP [endoplasmic reticulum] + PPi [endoplasmic reticulum] + (2E)-hexadecenoyl-CoA [endoplasmic reticulum]
   Genes: ACSL3

662. Long-Chain-Fatty-Acid---Coa Ligase (No3)
   0.0095785 prot_P33121 [extracellular] + pmet_r1251 [endoplasmic reticulum] => AMP [endoplasmic reticulum] + PPi [endoplasmic reticulum] + (2E)-hexadecenoyl-CoA [endoplasmic reticulum]
   Genes: ACSL1

663. Long-Chain-Fatty-Acid---Coa Ligase (arm)
   ATP + CoA + palmitolate => pmet_r1252  (cytosol)
   Genes: ACSL4 or ACSL3 or ACSL1

664. Long-Chain-Fatty-Acid---Coa Ligase (No1)
   0.0095785 prot_O60488 [extracellular] + pmet_r1252 [cytosol] => AMP [cytosol] + PPi [cytosol] + (2E)-hexadecenoyl-CoA [cytosol]
   Genes: ACSL4

665. Long-Chain-Fatty-Acid---Coa Ligase (No2)
   0.0095785 prot_O95573 [extracellular] + pmet_r1252 [cytosol] => AMP [cytosol] + PPi [cytosol] + (2E)-hexadecenoyl-CoA [cytosol]
   Genes: ACSL3

666. Long-Chain-Fatty-Acid---Coa Ligase (No3)
   0.0095785 prot_P33121 [extracellular] + pmet_r1252 [cytosol] => AMP [cytosol] + PPi [cytosol] + (2E)-hexadecenoyl-CoA [cytosol]
   Genes: ACSL1

667. Long-Chain-Fatty-Acid---Coa Ligase (arm)
   ATP + CoA + 8 H+ + stearidonic acid => pmet_r1253  (endoplasmic reticulum)
   Genes: ACSL4 or ACSL3 or ACSL1

668. Long-Chain-Fatty-Acid---Coa Ligase (No1)
   0.0095785 prot_O60488 [extracellular] + pmet_r1253 [endoplasmic reticulum] => AMP [endoplasmic reticulum] + PPi [endoplasmic reticulum] + stearoyl-CoA [endoplasmic reticulum]
   Genes: ACSL4

669. Long-Chain-Fatty-Acid---Coa Ligase (No2)
   0.0095785 prot_O95573 [extracellular] + pmet_r1253 [endoplasmic reticulum] => AMP [endoplasmic reticulum] + PPi [endoplasmic reticulum] + stearoyl-CoA [endoplasmic reticulum]
   Genes: ACSL3

670. Long-Chain-Fatty-Acid---Coa Ligase (No3)
   0.0095785 prot_P33121 [extracellular] + pmet_r1253 [endoplasmic reticulum] => AMP [endoplasmic reticulum] + PPi [endoplasmic reticulum] + stearoyl-CoA [endoplasmic reticulum]
   Genes: ACSL1

671. Long-Chain-Fatty-Acid---Coa Ligase (arm)
   ATP + CoA + linolenate => pmet_r1259  (endoplasmic reticulum)
   Genes: ACSL4 or ACSL3 or ACSL1

672. Long-Chain-Fatty-Acid---Coa Ligase (No1)
   0.0095785 prot_O60488 [extracellular] + pmet_r1259 [endoplasmic reticulum] => AMP [endoplasmic reticulum] + gamma-linolenoyl-CoA [endoplasmic reticulum] + PPi [endoplasmic reticulum]
   Genes: ACSL4

673. Long-Chain-Fatty-Acid---Coa Ligase (No2)
   0.0095785 prot_O95573 [extracellular] + pmet_r1259 [endoplasmic reticulum] => AMP [endoplasmic reticulum] + gamma-linolenoyl-CoA [endoplasmic reticulum] + PPi [endoplasmic reticulum]
   Genes: ACSL3

674. Long-Chain-Fatty-Acid---Coa Ligase (No3)
   0.0095785 prot_P33121 [extracellular] + pmet_r1259 [endoplasmic reticulum] => AMP [endoplasmic reticulum] + gamma-linolenoyl-CoA [endoplasmic reticulum] + PPi [endoplasmic reticulum]
   Genes: ACSL1

675. Long-Chain-Acyl Coenzyme A Dehydrogenase (arm)
   3-oxooleoyl-CoA + CoA => pmet_r1481  (mitochondria)
   Genes: (HADHB and ACAA2) or (ACAA1 and HADHB)

676. Long-Chain-Acyl Coenzyme A Dehydrogenase (No1)
   1.8769e-05 prot_P42765 [extracellular] + 1.8769e-05 prot_P55084 [extracellular] + pmet_r1481 [mitochondria] => acetyl-CoA [mitochondria] + palmitoleoyl-CoA [mitochondria]
   Genes: HADHB and ACAA2

677. Long-Chain-Acyl Coenzyme A Dehydrogenase (No2)
   1.8769e-05 prot_P55084 [extracellular] + 1.8769e-05 prot_P09110 [extracellular] + pmet_r1481 [mitochondria] => acetyl-CoA [mitochondria] + palmitoleoyl-CoA [mitochondria]
   Genes: ACAA1 and HADHB

678. Long-Chain-Fatty-Acid- Coenzyme A Ligase (arm)
   ATP + CoA + palmitolate => pmet_RE2912M  (mitochondria)
   Genes: ACSL4 or ACSL3 or ACSL1

679. Long-Chain-Fatty-Acid- Coenzyme A Ligase (No1)
   0.0095785 prot_O60488 [extracellular] + pmet_RE2912M [mitochondria] => AMP [mitochondria] + palmitoleoyl-CoA [mitochondria] + PPi [mitochondria]
   Genes: ACSL4

680. Long-Chain-Fatty-Acid- Coenzyme A Ligase (No2)
   0.0095785 prot_O95573 [extracellular] + pmet_RE2912M [mitochondria] => AMP [mitochondria] + palmitoleoyl-CoA [mitochondria] + PPi [mitochondria]
   Genes: ACSL3

681. Long-Chain-Fatty-Acid- Coenzyme A Ligase (No3)
   0.0095785 prot_P33121 [extracellular] + pmet_RE2912M [mitochondria] => AMP [mitochondria] + palmitoleoyl-CoA [mitochondria] + PPi [mitochondria]
   Genes: ACSL1

682. Acyl Coenzyme A Oxidase (No1)
   cis,cis-myristo-5,8-dienoyl-CoA [mitochondria] + O2 [mitochondria] + 12.8601 prot_Q15067 [extracellular] => H2O2 [mitochondria] + trans-2-cis,cis-5,8-tetradecatrienoyl-CoA [mitochondria]
   Genes: ACOX1

683. RE3110R (arm)
   (6Z,9Z,12Z,15Z)-octadecatetraenoyl-CoA + H+ + malonyl-CoA => pmet_RE3110R  (endoplasmic reticulum)
   Genes: ELOVL5 or ELOVL1 or ELOVL6 or ELOVL2

684. RE3110R (No1)
   0.00010288 prot_Q9NYP7 [extracellular] + pmet_RE3110R [endoplasmic reticulum] => CO2 [endoplasmic reticulum] + CoA [endoplasmic reticulum] + 3-keto-eicosa-8,11,14,17-all-cis-tetraenoyl-CoA [endoplasmic reticulum]
   Genes: ELOVL5

685. RE3112R (No1)
   H+ [endoplasmic reticulum] + NADPH [endoplasmic reticulum] + 3-keto-eicosa-8,11,14,17-all-cis-tetraenoyl-CoA [endoplasmic reticulum] + 3.8052e-06 prot_Q9BW60 [extracellular] => NADP+ [endoplasmic reticulum] + 3(S)-hydroxy-all-cis-8,11,14,17-eicosatetraenoyl-CoA [endoplasmic reticulum]
   Genes: ELOVL1

686. RE3113R (No1)
   3(S)-hydroxy-all-cis-8,11,14,17-eicosatetraenoyl-CoA [endoplasmic reticulum] + 1.4172e-07 prot_Q9BW60 [extracellular] => H2O [endoplasmic reticulum] + eicosa-(2E,8Z,11Z,14Z,17Z)-pentaenoyl-CoA [endoplasmic reticulum]
   Genes: ELOVL1

687. RE3106R (No1)
   H+ [endoplasmic reticulum] + NADPH [endoplasmic reticulum] + eicosa-(2E,8Z,11Z,14Z,17Z)-pentaenoyl-CoA [endoplasmic reticulum] + 3.8052e-06 prot_Q9BW60 [extracellular] => (8Z,11Z,14Z,17Z)-eicosatetraenoyl-CoA [endoplasmic reticulum] + NADP+ [endoplasmic reticulum]
   Genes: ELOVL1

688. RE3170R (arm)
   (8Z,11Z,14Z,17Z)-eicosatetraenoyl-CoA + H+ + malonyl-CoA => pmet_RE3170R  (endoplasmic reticulum)
   Genes: ELOVL5 or ELOVL1 or ELOVL6 or ELOVL2

689. RE3170R (No1)
   0.00010288 prot_Q9NYP7 [extracellular] + pmet_RE3170R [endoplasmic reticulum] => CO2 [endoplasmic reticulum] + CoA [endoplasmic reticulum] + 3-oxo-docosa-10,13,16,19-all-cis-tetraenoyl-CoA [endoplasmic reticulum]
   Genes: ELOVL5

690. RE3171R (No1)
   H+ [endoplasmic reticulum] + NADPH [endoplasmic reticulum] + 3-oxo-docosa-10,13,16,19-all-cis-tetraenoyl-CoA [endoplasmic reticulum] + 3.8052e-06 prot_Q9BW60 [extracellular] => NADP+ [endoplasmic reticulum] + 3(S)-hydroxy-docosa-10,13,16,19-all-cis-tetraenoyl-CoA [endoplasmic reticulum]
   Genes: ELOVL1

691. RE3172R (No1)
   3(S)-hydroxy-docosa-10,13,16,19-all-cis-tetraenoyl-CoA [endoplasmic reticulum] + 1.4172e-07 prot_Q9BW60 [extracellular] => H2O [endoplasmic reticulum] + trans,cis,cis,cis,cis-2,10,13,16,19-docosapentaenoyl-CoA [endoplasmic reticulum]
   Genes: ELOVL1

692. RE3169R (No1)
   H+ [endoplasmic reticulum] + NADPH [endoplasmic reticulum] + trans,cis,cis,cis,cis-2,10,13,16,19-docosapentaenoyl-CoA [endoplasmic reticulum] + 3.8052e-06 prot_Q9BW60 [extracellular] => 10,13,16,19-docosatetraenoyl-CoA [endoplasmic reticulum] + NADP+ [endoplasmic reticulum]
   Genes: ELOVL1

693. RE3174R (arm)
   10,13,16,19-docosatetraenoyl-CoA + H+ + malonyl-CoA => pmet_RE3174R  (endoplasmic reticulum)
   Genes: ELOVL5 or ELOVL1 or ELOVL6 or ELOVL2

694. RE3174R (No1)
   0.00010288 prot_Q9NYP7 [extracellular] + pmet_RE3174R [endoplasmic reticulum] => CO2 [endoplasmic reticulum] + CoA [endoplasmic reticulum] + 3-oxo-tetracosa-12,15,18,21-all-cis-tetraenoyl-CoA [endoplasmic reticulum]
   Genes: ELOVL5

695. RE3175R (No1)
   H+ [endoplasmic reticulum] + NADPH [endoplasmic reticulum] + 3-oxo-tetracosa-12,15,18,21-all-cis-tetraenoyl-CoA [endoplasmic reticulum] + 3.8052e-06 prot_Q9BW60 [extracellular] => NADP+ [endoplasmic reticulum] + 3(S)-hydroxy-tetracosa-12,15,18,21-all-cis-tetraenoyl-CoA [endoplasmic reticulum]
   Genes: ELOVL1

696. RE3176R (No1)
   3(S)-hydroxy-tetracosa-12,15,18,21-all-cis-tetraenoyl-CoA [endoplasmic reticulum] + 1.4172e-07 prot_Q9BW60 [extracellular] => H2O [endoplasmic reticulum] + trans,cis,cis,cis,cis-2,12,15,18,21-tetracosapentaenoyl-CoA [endoplasmic reticulum]
   Genes: ELOVL1

697. RE3173R (No1)
   H+ [endoplasmic reticulum] + NADPH [endoplasmic reticulum] + trans,cis,cis,cis,cis-2,12,15,18,21-tetracosapentaenoyl-CoA [endoplasmic reticulum] + 3.8052e-06 prot_Q9BW60 [extracellular] => 12,15,18,21-tetracosatetraenoyl-CoA [endoplasmic reticulum] + NADP+ [endoplasmic reticulum]
   Genes: ELOVL1

698. RE3173R (reversible) (No1)
   12,15,18,21-tetracosatetraenoyl-CoA [endoplasmic reticulum] + NADP+ [endoplasmic reticulum] + 1.4172e-07 prot_Q9BW60 [extracellular] => H+ [endoplasmic reticulum] + NADPH [endoplasmic reticulum] + trans,cis,cis,cis,cis-2,12,15,18,21-tetracosapentaenoyl-CoA [endoplasmic reticulum]
   Genes: ELOVL1

699. RE3176R (reversible) (No1)
   H2O [endoplasmic reticulum] + trans,cis,cis,cis,cis-2,12,15,18,21-tetracosapentaenoyl-CoA [endoplasmic reticulum] + 1.4172e-07 prot_Q9BW60 [extracellular] => 3(S)-hydroxy-tetracosa-12,15,18,21-all-cis-tetraenoyl-CoA [endoplasmic reticulum]
   Genes: ELOVL1

700. RE3175R (reversible) (No1)
   NADP+ [endoplasmic reticulum] + 3(S)-hydroxy-tetracosa-12,15,18,21-all-cis-tetraenoyl-CoA [endoplasmic reticulum] + 1.4172e-07 prot_Q9BW60 [extracellular] => H+ [endoplasmic reticulum] + NADPH [endoplasmic reticulum] + 3-oxo-tetracosa-12,15,18,21-all-cis-tetraenoyl-CoA [endoplasmic reticulum]
   Genes: ELOVL1

701. RE3174R (No2)
   0.00010288 prot_Q9BW60 [extracellular] + pmet_RE3174R [endoplasmic reticulum] => CO2 [endoplasmic reticulum] + CoA [endoplasmic reticulum] + 3-oxo-tetracosa-12,15,18,21-all-cis-tetraenoyl-CoA [endoplasmic reticulum]
   Genes: ELOVL1

702. RE3174R (No3)
   0.00010288 prot_Q9H5J4 [extracellular] + pmet_RE3174R [endoplasmic reticulum] => CO2 [endoplasmic reticulum] + CoA [endoplasmic reticulum] + 3-oxo-tetracosa-12,15,18,21-all-cis-tetraenoyl-CoA [endoplasmic reticulum]
   Genes: ELOVL6

703. RE3174R (No4)
   0.00010288 prot_Q9NXB9 [extracellular] + pmet_RE3174R [endoplasmic reticulum] => CO2 [endoplasmic reticulum] + CoA [endoplasmic reticulum] + 3-oxo-tetracosa-12,15,18,21-all-cis-tetraenoyl-CoA [endoplasmic reticulum]
   Genes: ELOVL2

704. RE3169R (reversible) (No1)
   10,13,16,19-docosatetraenoyl-CoA [endoplasmic reticulum] + NADP+ [endoplasmic reticulum] + 1.4172e-07 prot_Q9BW60 [extracellular] => H+ [endoplasmic reticulum] + NADPH [endoplasmic reticulum] + trans,cis,cis,cis,cis-2,10,13,16,19-docosapentaenoyl-CoA [endoplasmic reticulum]
   Genes: ELOVL1

705. RE3172R (reversible) (No1)
   H2O [endoplasmic reticulum] + trans,cis,cis,cis,cis-2,10,13,16,19-docosapentaenoyl-CoA [endoplasmic reticulum] + 1.4172e-07 prot_Q9BW60 [extracellular] => 3(S)-hydroxy-docosa-10,13,16,19-all-cis-tetraenoyl-CoA [endoplasmic reticulum]
   Genes: ELOVL1

706. RE3171R (reversible) (No1)
   NADP+ [endoplasmic reticulum] + 3(S)-hydroxy-docosa-10,13,16,19-all-cis-tetraenoyl-CoA [endoplasmic reticulum] + 1.4172e-07 prot_Q9BW60 [extracellular] => H+ [endoplasmic reticulum] + NADPH [endoplasmic reticulum] + 3-oxo-docosa-10,13,16,19-all-cis-tetraenoyl-CoA [endoplasmic reticulum]
   Genes: ELOVL1

707. RE3170R (No2)
   0.00010288 prot_Q9BW60 [extracellular] + pmet_RE3170R [endoplasmic reticulum] => CO2 [endoplasmic reticulum] + CoA [endoplasmic reticulum] + 3-oxo-docosa-10,13,16,19-all-cis-tetraenoyl-CoA [endoplasmic reticulum]
   Genes: ELOVL1

708. RE3170R (No3)
   0.00010288 prot_Q9H5J4 [extracellular] + pmet_RE3170R [endoplasmic reticulum] => CO2 [endoplasmic reticulum] + CoA [endoplasmic reticulum] + 3-oxo-docosa-10,13,16,19-all-cis-tetraenoyl-CoA [endoplasmic reticulum]
   Genes: ELOVL6

709. RE3170R (No4)
   0.00010288 prot_Q9NXB9 [extracellular] + pmet_RE3170R [endoplasmic reticulum] => CO2 [endoplasmic reticulum] + CoA [endoplasmic reticulum] + 3-oxo-docosa-10,13,16,19-all-cis-tetraenoyl-CoA [endoplasmic reticulum]
   Genes: ELOVL2

710. RE3106R (reversible) (No1)
   (8Z,11Z,14Z,17Z)-eicosatetraenoyl-CoA [endoplasmic reticulum] + NADP+ [endoplasmic reticulum] + 1.4172e-07 prot_Q9BW60 [extracellular] => H+ [endoplasmic reticulum] + NADPH [endoplasmic reticulum] + eicosa-(2E,8Z,11Z,14Z,17Z)-pentaenoyl-CoA [endoplasmic reticulum]
   Genes: ELOVL1

711. RE3113R (reversible) (No1)
   H2O [endoplasmic reticulum] + eicosa-(2E,8Z,11Z,14Z,17Z)-pentaenoyl-CoA [endoplasmic reticulum] + 1.4172e-07 prot_Q9BW60 [extracellular] => 3(S)-hydroxy-all-cis-8,11,14,17-eicosatetraenoyl-CoA [endoplasmic reticulum]
   Genes: ELOVL1

712. RE3112R (reversible) (No1)
   NADP+ [endoplasmic reticulum] + 3(S)-hydroxy-all-cis-8,11,14,17-eicosatetraenoyl-CoA [endoplasmic reticulum] + 1.4172e-07 prot_Q9BW60 [extracellular] => H+ [endoplasmic reticulum] + NADPH [endoplasmic reticulum] + 3-keto-eicosa-8,11,14,17-all-cis-tetraenoyl-CoA [endoplasmic reticulum]
   Genes: ELOVL1

713. RE3110R (No2)
   0.00010288 prot_Q9BW60 [extracellular] + pmet_RE3110R [endoplasmic reticulum] => CO2 [endoplasmic reticulum] + CoA [endoplasmic reticulum] + 3-keto-eicosa-8,11,14,17-all-cis-tetraenoyl-CoA [endoplasmic reticulum]
   Genes: ELOVL1

714. RE3110R (No3)
   0.00010288 prot_Q9H5J4 [extracellular] + pmet_RE3110R [endoplasmic reticulum] => CO2 [endoplasmic reticulum] + CoA [endoplasmic reticulum] + 3-keto-eicosa-8,11,14,17-all-cis-tetraenoyl-CoA [endoplasmic reticulum]
   Genes: ELOVL6

715. RE3110R (No4)
   0.00010288 prot_Q9NXB9 [extracellular] + pmet_RE3110R [endoplasmic reticulum] => CO2 [endoplasmic reticulum] + CoA [endoplasmic reticulum] + 3-keto-eicosa-8,11,14,17-all-cis-tetraenoyl-CoA [endoplasmic reticulum]
   Genes: ELOVL2

716. RE3120R (arm)
   (5Z,8Z,11Z,14Z,17Z)-eicosapentaenoyl-CoA + H+ + malonyl-CoA => pmet_RE3120R  (endoplasmic reticulum)
   Genes: ELOVL5 or ELOVL1 or ELOVL6 or ELOVL2

717. RE3120R (No1)
   0.00010288 prot_Q9NYP7 [extracellular] + pmet_RE3120R [endoplasmic reticulum] => CO2 [endoplasmic reticulum] + CoA [endoplasmic reticulum] + 3-oxo-docosa-7,10,13,16,19-all-cis-pentaenoyl-CoA [endoplasmic reticulum]
   Genes: ELOVL5

718. RE3121R (No1)
   H+ [endoplasmic reticulum] + NADPH [endoplasmic reticulum] + 3-oxo-docosa-7,10,13,16,19-all-cis-pentaenoyl-CoA [endoplasmic reticulum] + 3.8052e-06 prot_Q9BW60 [extracellular] => NADP+ [endoplasmic reticulum] + 3(S)-hydroxy-docosa-7,10,13,16,19-all-cis-pentaenoyl-CoA [endoplasmic reticulum]
   Genes: ELOVL1

719. RE3122R (No1)
   3(S)-hydroxy-docosa-7,10,13,16,19-all-cis-pentaenoyl-CoA [endoplasmic reticulum] + 1.4172e-07 prot_Q9BW60 [extracellular] => H2O [endoplasmic reticulum] + 2-trans-7,10,13,16,19-all-cis-docosahexaenoyl-CoA [endoplasmic reticulum]
   Genes: ELOVL1

720. RE3119R (No1)
   H+ [endoplasmic reticulum] + NADPH [endoplasmic reticulum] + 2-trans-7,10,13,16,19-all-cis-docosahexaenoyl-CoA [endoplasmic reticulum] + 3.8052e-06 prot_Q9BW60 [extracellular] => (7Z,10Z,13Z,16Z,19Z)-docosapentaenoyl-CoA [endoplasmic reticulum] + NADP+ [endoplasmic reticulum]
   Genes: ELOVL1

721. RE3119R (reversible) (No1)
   (7Z,10Z,13Z,16Z,19Z)-docosapentaenoyl-CoA [endoplasmic reticulum] + NADP+ [endoplasmic reticulum] + 1.4172e-07 prot_Q9BW60 [extracellular] => H+ [endoplasmic reticulum] + NADPH [endoplasmic reticulum] + 2-trans-7,10,13,16,19-all-cis-docosahexaenoyl-CoA [endoplasmic reticulum]
   Genes: ELOVL1

722. RE3122R (reversible) (No1)
   H2O [endoplasmic reticulum] + 2-trans-7,10,13,16,19-all-cis-docosahexaenoyl-CoA [endoplasmic reticulum] + 1.4172e-07 prot_Q9BW60 [extracellular] => 3(S)-hydroxy-docosa-7,10,13,16,19-all-cis-pentaenoyl-CoA [endoplasmic reticulum]
   Genes: ELOVL1

723. RE3121R (reversible) (No1)
   NADP+ [endoplasmic reticulum] + 3(S)-hydroxy-docosa-7,10,13,16,19-all-cis-pentaenoyl-CoA [endoplasmic reticulum] + 1.4172e-07 prot_Q9BW60 [extracellular] => H+ [endoplasmic reticulum] + NADPH [endoplasmic reticulum] + 3-oxo-docosa-7,10,13,16,19-all-cis-pentaenoyl-CoA [endoplasmic reticulum]
   Genes: ELOVL1

724. RE3120R (No2)
   0.00010288 prot_Q9BW60 [extracellular] + pmet_RE3120R [endoplasmic reticulum] => CO2 [endoplasmic reticulum] + CoA [endoplasmic reticulum] + 3-oxo-docosa-7,10,13,16,19-all-cis-pentaenoyl-CoA [endoplasmic reticulum]
   Genes: ELOVL1

725. RE3120R (No3)
   0.00010288 prot_Q9H5J4 [extracellular] + pmet_RE3120R [endoplasmic reticulum] => CO2 [endoplasmic reticulum] + CoA [endoplasmic reticulum] + 3-oxo-docosa-7,10,13,16,19-all-cis-pentaenoyl-CoA [endoplasmic reticulum]
   Genes: ELOVL6

726. RE3120R (No4)
   0.00010288 prot_Q9NXB9 [extracellular] + pmet_RE3120R [endoplasmic reticulum] => CO2 [endoplasmic reticulum] + CoA [endoplasmic reticulum] + 3-oxo-docosa-7,10,13,16,19-all-cis-pentaenoyl-CoA [endoplasmic reticulum]
   Genes: ELOVL2

727. RE3161R (arm)
   H+ + linoleoyl-CoA + malonyl-CoA => pmet_RE3161R  (endoplasmic reticulum)
   Genes: ELOVL5 or ELOVL1 or ELOVL6 or ELOVL2

728. RE3161R (No1)
   0.00010288 prot_Q9NYP7 [extracellular] + pmet_RE3161R [endoplasmic reticulum] => CO2 [endoplasmic reticulum] + CoA [endoplasmic reticulum] + 3-oxoeicosa-cis,cis-11,14-dienoyl-CoA [endoplasmic reticulum]
   Genes: ELOVL5

729. RE3162R (No1)
   H+ [endoplasmic reticulum] + NADPH [endoplasmic reticulum] + 3-oxoeicosa-cis,cis-11,14-dienoyl-CoA [endoplasmic reticulum] + 3.8052e-06 prot_Q9BW60 [extracellular] => NADP+ [endoplasmic reticulum] + (3S)-hydroxy-eicosa-cis,cis-11,14-dienoyl-CoA [endoplasmic reticulum]
   Genes: ELOVL1

730. RE3163R (No1)
   (3S)-hydroxy-eicosa-cis,cis-11,14-dienoyl-CoA [endoplasmic reticulum] + 1.4172e-07 prot_Q9BW60 [extracellular] => H2O [endoplasmic reticulum] + trans,cis,cis-2,11,14-eicosatrienoyl-CoA [endoplasmic reticulum]
   Genes: ELOVL1

731. RE3164R (No1)
   H+ [endoplasmic reticulum] + NADPH [endoplasmic reticulum] + trans,cis,cis-2,11,14-eicosatrienoyl-CoA [endoplasmic reticulum] + 3.8052e-06 prot_Q9BW60 [extracellular] => (11Z,14Z)-eicosadienoyl-CoA [endoplasmic reticulum] + NADP+ [endoplasmic reticulum]
   Genes: ELOVL1

732. RE3164R (reversible) (No1)
   (11Z,14Z)-eicosadienoyl-CoA [endoplasmic reticulum] + NADP+ [endoplasmic reticulum] + 1.4172e-07 prot_Q9BW60 [extracellular] => H+ [endoplasmic reticulum] + NADPH [endoplasmic reticulum] + trans,cis,cis-2,11,14-eicosatrienoyl-CoA [endoplasmic reticulum]
   Genes: ELOVL1

733. RE3163R (reversible) (No1)
   H2O [endoplasmic reticulum] + trans,cis,cis-2,11,14-eicosatrienoyl-CoA [endoplasmic reticulum] + 1.4172e-07 prot_Q9BW60 [extracellular] => (3S)-hydroxy-eicosa-cis,cis-11,14-dienoyl-CoA [endoplasmic reticulum]
   Genes: ELOVL1

734. RE3162R (reversible) (No1)
   NADP+ [endoplasmic reticulum] + (3S)-hydroxy-eicosa-cis,cis-11,14-dienoyl-CoA [endoplasmic reticulum] + 1.4172e-07 prot_Q9BW60 [extracellular] => H+ [endoplasmic reticulum] + NADPH [endoplasmic reticulum] + 3-oxoeicosa-cis,cis-11,14-dienoyl-CoA [endoplasmic reticulum]
   Genes: ELOVL1

735. RE3161R (No2)
   0.00010288 prot_Q9BW60 [extracellular] + pmet_RE3161R [endoplasmic reticulum] => CO2 [endoplasmic reticulum] + CoA [endoplasmic reticulum] + 3-oxoeicosa-cis,cis-11,14-dienoyl-CoA [endoplasmic reticulum]
   Genes: ELOVL1

736. RE3161R (No3)
   0.00010288 prot_Q9H5J4 [extracellular] + pmet_RE3161R [endoplasmic reticulum] => CO2 [endoplasmic reticulum] + CoA [endoplasmic reticulum] + 3-oxoeicosa-cis,cis-11,14-dienoyl-CoA [endoplasmic reticulum]
   Genes: ELOVL6

737. RE3161R (No4)
   0.00010288 prot_Q9NXB9 [extracellular] + pmet_RE3161R [endoplasmic reticulum] => CO2 [endoplasmic reticulum] + CoA [endoplasmic reticulum] + 3-oxoeicosa-cis,cis-11,14-dienoyl-CoA [endoplasmic reticulum]
   Genes: ELOVL2

738. RE3165R (arm)
   dihomo-gamma-linolenoyl-CoA + H+ + malonyl-CoA => pmet_RE3165R  (endoplasmic reticulum)
   Genes: ELOVL5 or ELOVL1 or ELOVL6 or ELOVL2

739. RE3165R (No1)
   0.00010288 prot_Q9NYP7 [extracellular] + pmet_RE3165R [endoplasmic reticulum] => CO2 [endoplasmic reticulum] + CoA [endoplasmic reticulum] + 3-oxo-docosa-cis,cis,cis-10,13,16-trienoyl-CoA [endoplasmic reticulum]
   Genes: ELOVL5

740. RE3166R (No1)
   H+ [endoplasmic reticulum] + NADPH [endoplasmic reticulum] + 3-oxo-docosa-cis,cis,cis-10,13,16-trienoyl-CoA [endoplasmic reticulum] + 3.8052e-06 prot_Q9BW60 [extracellular] => NADP+ [endoplasmic reticulum] + 3(S)-hydroxy-10,13,16-all-cis-docosatrienoyl-CoA [endoplasmic reticulum]
   Genes: ELOVL1

741. RE3167R (No1)
   3(S)-hydroxy-10,13,16-all-cis-docosatrienoyl-CoA [endoplasmic reticulum] + 1.4172e-07 prot_Q9BW60 [extracellular] => H2O [endoplasmic reticulum] + trans,cis,cis,cis-2,10,13,16-docosatetraenoyl-CoA [endoplasmic reticulum]
   Genes: ELOVL1

742. RE3168R (No1)
   H+ [endoplasmic reticulum] + NADPH [endoplasmic reticulum] + trans,cis,cis,cis-2,10,13,16-docosatetraenoyl-CoA [endoplasmic reticulum] + 3.8052e-06 prot_Q9BW60 [extracellular] => 10,13,16-docosatrienoyl-CoA [endoplasmic reticulum] + NADP+ [endoplasmic reticulum]
   Genes: ELOVL1

743. RE3168R (reversible) (No1)
   10,13,16-docosatrienoyl-CoA [endoplasmic reticulum] + NADP+ [endoplasmic reticulum] + 1.4172e-07 prot_Q9BW60 [extracellular] => H+ [endoplasmic reticulum] + NADPH [endoplasmic reticulum] + trans,cis,cis,cis-2,10,13,16-docosatetraenoyl-CoA [endoplasmic reticulum]
   Genes: ELOVL1

744. RE3167R (reversible) (No1)
   H2O [endoplasmic reticulum] + trans,cis,cis,cis-2,10,13,16-docosatetraenoyl-CoA [endoplasmic reticulum] + 1.4172e-07 prot_Q9BW60 [extracellular] => 3(S)-hydroxy-10,13,16-all-cis-docosatrienoyl-CoA [endoplasmic reticulum]
   Genes: ELOVL1

745. RE3166R (reversible) (No1)
   NADP+ [endoplasmic reticulum] + 3(S)-hydroxy-10,13,16-all-cis-docosatrienoyl-CoA [endoplasmic reticulum] + 1.4172e-07 prot_Q9BW60 [extracellular] => H+ [endoplasmic reticulum] + NADPH [endoplasmic reticulum] + 3-oxo-docosa-cis,cis,cis-10,13,16-trienoyl-CoA [endoplasmic reticulum]
   Genes: ELOVL1

746. RE3165R (No2)
   0.00010288 prot_Q9BW60 [extracellular] + pmet_RE3165R [endoplasmic reticulum] => CO2 [endoplasmic reticulum] + CoA [endoplasmic reticulum] + 3-oxo-docosa-cis,cis,cis-10,13,16-trienoyl-CoA [endoplasmic reticulum]
   Genes: ELOVL1

747. RE3165R (No3)
   0.00010288 prot_Q9H5J4 [extracellular] + pmet_RE3165R [endoplasmic reticulum] => CO2 [endoplasmic reticulum] + CoA [endoplasmic reticulum] + 3-oxo-docosa-cis,cis,cis-10,13,16-trienoyl-CoA [endoplasmic reticulum]
   Genes: ELOVL6

748. RE3165R (No4)
   0.00010288 prot_Q9NXB9 [extracellular] + pmet_RE3165R [endoplasmic reticulum] => CO2 [endoplasmic reticulum] + CoA [endoplasmic reticulum] + 3-oxo-docosa-cis,cis,cis-10,13,16-trienoyl-CoA [endoplasmic reticulum]
   Genes: ELOVL2

749. Absorption Or Uptake of 13-Docosenoic Acid into Cells (arm)
   ATP [cytosol] + cis-erucic acid [extracellular] + CoA [cytosol] => pmet_DOCO13EFATP [cytosol]
   Genes: SLC27A5 or SLC27A1 or SLC27A3 or SLC27A4

750. Absorption Or Uptake of 13-Docosenoic Acid into Cells (No1)
   0.00017815 prot_Q9Y2P5 [extracellular] + pmet_DOCO13EFATP [cytosol] => AMP [cytosol] + PPi [cytosol] + 13-Docosenoyl Coenzyme A [cytosol]
   Genes: SLC27A5

751. Absorption Or Uptake of 13-Docosenoic Acid into Cells (No2)
   4.6296e-05 prot_Q6PCB7 [extracellular] + pmet_DOCO13EFATP [cytosol] => AMP [cytosol] + PPi [cytosol] + 13-Docosenoyl Coenzyme A [cytosol]
   Genes: SLC27A1

752. Absorption Or Uptake of 13-Docosenoic Acid into Cells (No3)
   4.6296e-05 prot_Q5K4L6 [extracellular] + pmet_DOCO13EFATP [cytosol] => AMP [cytosol] + PPi [cytosol] + 13-Docosenoyl Coenzyme A [cytosol]
   Genes: SLC27A3

753. Absorption Or Uptake of 13-Docosenoic Acid into Cells (No4)
   4.6296e-05 prot_Q6P1M0 [extracellular] + pmet_DOCO13EFATP [cytosol] => AMP [cytosol] + PPi [cytosol] + 13-Docosenoyl Coenzyme A [cytosol]
   Genes: SLC27A4

754. Fatty Acid Alpha Oxidation (2-Hydroxyphytanoyl Coenzyme A) (NADP), Peroxisomal (No1)
   2-hydroxyphytanoyl-CoA [peroxisome] + H2O [peroxisome] + NADP+ [peroxisome] + 7.4873e-05 prot_P51648 [extracellular] + 7.4873e-05 prot_Q9UJ83 [extracellular] => formyl-CoA [peroxisome] + 2 H+ [peroxisome] + NADPH [peroxisome] + pristanic acid [peroxisome]
   Genes: ALDH3A2 and HACL1

755. RE3072X (reversible) (No1)
   2(S)-pristanal [peroxisome] + formyl-CoA [peroxisome] + 2.0576e-06 prot_Q9UJ83 [extracellular] => 3(S)-2-Hydroxyphytanoyl Coenzyme A [peroxisome]
   Genes: HACL1

756. RE3072X (No1)
   3(S)-2-Hydroxyphytanoyl Coenzyme A [peroxisome] + 2.0576e-06 prot_Q9UJ83 [extracellular] => 2(S)-pristanal [peroxisome] + formyl-CoA [peroxisome]
   Genes: HACL1

757. Fatty Acid Alpha Oxidation (2-Hydroxyphytanoyl Coenzyme A) (NAD), Peroxisomal (No1)
   2-hydroxyphytanoyl-CoA [peroxisome] + H2O [peroxisome] + NAD+ [peroxisome] + 7.9365e-05 prot_P51648 [extracellular] + 7.9365e-05 prot_Q9UJ83 [extracellular] => formyl-CoA [peroxisome] + 2 H+ [peroxisome] + NADH [peroxisome] + pristanic acid [peroxisome]
   Genes: ALDH3A2 and HACL1

758. Fatty Acid Beta Oxidation (C17->C15), Mitochondrial (No1)
   CoA [mitochondria] + FAD [mitochondria] + H2O [mitochondria] + heptadecanoyl-CoA [mitochondria] + NAD+ [mitochondria] + 6.825e-06 prot_P49748 [extracellular] + 6.825e-06 prot_P40939 [extracellular] + 6.825e-06 prot_P55084 [extracellular] => acetyl-CoA [mitochondria] + FADH2 [mitochondria] + H+ [mitochondria] + NADH [mitochondria] + pentadecanoyl-CoA [mitochondria]
   Genes: ACADVL and HADHA and HADHB

759. Beta Oxidation of Long Chain Fatty Acid (Odd Chain) (arm)
   6 CoA + 6 FAD + 6 H2O + 6 NAD+ + pentadecanoyl-CoA => pmet_FAOXC150m  (mitochondria)
   Genes: ACADM or ACADS

760. Beta Oxidation of Long Chain Fatty Acid (Odd Chain) (No1)
   1.4468e-05 prot_P11310 [extracellular] + pmet_FAOXC150m [mitochondria] => 6 acetyl-CoA [mitochondria] + 6 FADH2 [mitochondria] + 6 H+ [mitochondria] + 6 NADH [mitochondria] + propanoyl-CoA [mitochondria]
   Genes: ACADM

761. Beta Oxidation of Long Chain Fatty Acid (Odd Chain) (No2)
   6.825e-06 prot_P16219 [extracellular] + pmet_FAOXC150m [mitochondria] => 6 acetyl-CoA [mitochondria] + 6 FADH2 [mitochondria] + 6 H+ [mitochondria] + 6 NADH [mitochondria] + propanoyl-CoA [mitochondria]
   Genes: ACADS

762. Fatty Acid Beta Oxidation (C15->C13), Mitochondrial (No1)
   CoA [mitochondria] + FAD [mitochondria] + H2O [mitochondria] + NAD+ [mitochondria] + pentadecanoyl-CoA [mitochondria] + 6.825e-06 prot_P49748 [extracellular] + 6.825e-06 prot_P40939 [extracellular] + 6.825e-06 prot_P55084 [extracellular] => acetyl-CoA [mitochondria] + FADH2 [mitochondria] + H+ [mitochondria] + NADH [mitochondria] + Tridecanoyl Coenzyme A [mitochondria]
   Genes: ACADVL and HADHA and HADHB

763. Fatty Acid Beta Oxidation (C13->C11), Mitochondrial (No1)
   CoA [mitochondria] + FAD [mitochondria] + H2O [mitochondria] + NAD+ [mitochondria] + Tridecanoyl Coenzyme A [mitochondria] + 6.825e-06 prot_P49748 [extracellular] + 6.825e-06 prot_P40939 [extracellular] + 6.825e-06 prot_P55084 [extracellular] => acetyl-CoA [mitochondria] + FADH2 [mitochondria] + H+ [mitochondria] + NADH [mitochondria] + Undecanoyl Coenzyme A [mitochondria]
   Genes: ACADVL and HADHA and HADHB

764. Fatty Acid Beta Oxidation (C11->C9), Mitochondrial (No1)
   CoA [mitochondria] + FAD [mitochondria] + H2O [mitochondria] + NAD+ [mitochondria] + Undecanoyl Coenzyme A [mitochondria] + 1.5288e-07 prot_P11310 [extracellular] + 1.5288e-07 prot_P30084 [extracellular] + 1.5288e-07 prot_Q16836 [extracellular] + 1.5288e-07 prot_P42765 [extracellular] => acetyl-CoA [mitochondria] + FADH2 [mitochondria] + H+ [mitochondria] + NADH [mitochondria] + Nonanoyl Coenzyme A [mitochondria]
   Genes: ACADM and ECHS1 and HADH and ACAA2

765. Fatty Acid Beta Oxidation (C9->C7), Mitochondrial (No1)
   CoA [mitochondria] + FAD [mitochondria] + H2O [mitochondria] + NAD+ [mitochondria] + Nonanoyl Coenzyme A [mitochondria] + 1.5288e-07 prot_P11310 [extracellular] + 1.5288e-07 prot_P30084 [extracellular] + 1.5288e-07 prot_Q16836 [extracellular] + 1.5288e-07 prot_P42765 [extracellular] => acetyl-CoA [mitochondria] + FADH2 [mitochondria] + H+ [mitochondria] + NADH [mitochondria] + Heptanoyl Coenzyme A [mitochondria]
   Genes: ACADM and ECHS1 and HADH and ACAA2

Subsystem: Fatty acid oxidation